Fatty acid biosynthesis in Francisella tularensis subsp. tularensis SCHU S4
Subsystem of 177416.18 (emmamglass/PATHGENN), a genome-scale metabolic model of Francisella tularensis subsp. tularensis SCHU S4. It holds 39 reactions and 20 genes.
The model file names no subsystems; reactions are grouped by the subsystem or pathway that their identifiers have in BiGG, VMH, KEGG or MetaCyc, so a group may be only a fragment of its pathway.
The model names genes by KEGG entries, such as bgm:CAL15_20670. These are probably homologs, not this organism's own genes.

- Palmitate + ATP + CoA -> PPi + AMP + H+ + Palmitoyl-CoA in the cytosol. Acyl-Coenzyme A Ligase (EC 6.2.1.3), encoded by bgm:CAL15_20670 or ftu:FTT_1254 or ftu:FTT_1528.
- (R)-3-Hydroxyoctanoyl-[acyl-carrier protein] <-> (2E)-Octenoyl-[acp] + H2O in the cytosol. Fatty-Acid Synthase (EC 2.3.1.85, 2.3.1.86, 4.2.1.58), encoded by deo:CAY53_11710 or ftu:FTT_1570c.
- NADPH + H+ + (2E)-Octenoyl-[acp] <-> NADP + Octanoyl-ACP in the cytosol. Enoyl-[Acyl-Carrier-Protein] Reductase (Nadph) (N-C8:0) (EC 1.3.1.10, 1.3.1.39, 2.3.1.85), encoded by ftu:FTT_0782.
- Octanoyl-ACP + Malonyl-acyl-carrierprotein- <-> CO2 + 3-oxodecanoyl-acp + ACP in the cytosol. 3-oxo-decanoyl-[acyl-carrier protein] synthase (EC 2.3.1.179, 2.3.1.180, 2.3.1.41), encoded by ftu:FTT_1377.
- NADP + (R)-3-Hydroxydecanoyl-[acyl-carrier protein] <-> 3-oxodecanoyl-acp + NADPH + H+ in the cytosol. (3R)-3-Hydroxydecanoyl-[acyl-carrier-protein]:NADP+ oxidoreductase (EC 1.1.1.100, 2.3.1.85, 2.3.1.86), encoded by lpak:GDS87_19780 or ftq:RO31_1330 or fll:EI427_03530 or abi:Aboo_0217 or spsc:E2P86_05935 or tbz:BK011_03425 or ftu:FTT_1375 or ftq:RO31_1102.
- Butyryl-ACP + Malonyl-acyl-carrierprotein- <-> CO2 + 3-Oxohexanoyl-[acp] + ACP in the cytosol. 3-oxo-hexanoyl-[acyl-carrier protein] synthase (EC 2.3.1.179, 2.3.1.180, 2.3.1.41), encoded by ftu:FTT_1377.
- NADP + D-3-Hydroxyhexanoyl-[acp] <-> 3-Oxohexanoyl-[acp] + NADPH in the cytosol. 3-Hydroxyhexanoyl-[Acyl-Carrier Protein] Reductase (EC 1.1.1.100, 2.3.1.85, 2.3.1.86), encoded by lpak:GDS87_19780 or ftq:RO31_1330 or fll:EI427_03530 or abi:Aboo_0217 or spsc:E2P86_05935 or tbz:BK011_03425 or ftu:FTT_1375 or ftq:RO31_1102.
- Myristoyl-ACP + Malonyl-acyl-carrierprotein- <-> CO2 + 3-oxohexadecanoyl-acp + ACP in the cytosol. 3-oxoacyl-[acyl-carrier-protein] synthase (EC 2.3.1.179, 2.3.1.180, 2.3.1.41), encoded by ftu:FTT_1377.
- NADP + 2 H+ + R-3-hydroxypalmitoyl-acyl-carrierprotein- <-> 3-oxohexadecanoyl-acp + NADPH in the cytosol. (3R)-3-Hydroxypalmitoyl-[acyl-carrier-protein]:NADP+ oxidoreductase (EC 1.1.1.100, 2.3.1.85, 2.3.1.86), encoded by lpak:GDS87_19780 or ftq:RO31_1330 or fll:EI427_03530 or abi:Aboo_0217 or spsc:E2P86_05935 or tbz:BK011_03425 or ftu:FTT_1375 or ftq:RO31_1102.
- Dodecanoyl-ACP + Malonyl-acyl-carrierprotein- <-> CO2 + 3-oxotetradecanoyl-acp + ACP in the cytosol. Beta-Ketoacyl-Acp Synthetase (EC 2.3.1.179, 2.3.1.180, 2.3.1.41), encoded by ftu:FTT_1377.
- NADP + HMA <-> 3-oxotetradecanoyl-acp + NADPH in the cytosol. 3-Oxo-Meristoyl-[Acyl-Carrier Protein] Reductase (EC 1.1.1.100, 2.3.1.85, 2.3.1.86), encoded by lpak:GDS87_19780 or ftq:RO31_1330 or fll:EI427_03530 or abi:Aboo_0217 or spsc:E2P86_05935 or tbz:BK011_03425 or ftu:FTT_1375 or ftq:RO31_1102.
- Hexanoyl-ACP + H+ + Malonyl-acyl-carrierprotein- <-> CO2 + 3-oxooctanoyl-acp + ACP in the cytosol. 3-oxo-octanoyl-[acyl-carrier protein] synthase (EC 2.3.1.179, 2.3.1.180, 2.3.1.41), encoded by ftu:FTT_1377.
- NADP + (R)-3-Hydroxyoctanoyl-[acyl-carrier protein] <-> 3-oxooctanoyl-acp + NADPH + H+ in the cytosol. (3R)-3-Hydroxyoctanoyl-[acyl-carrier-protein]:NADP+ oxidoreductase (EC 1.1.1.100, 2.3.1.85, 2.3.1.86), encoded by lpak:GDS87_19780 or ftq:RO31_1330 or fll:EI427_03530 or abi:Aboo_0217 or spsc:E2P86_05935 or tbz:BK011_03425 or ftu:FTT_1375 or ftq:RO31_1102.
- Acetyl-ACP + Malonyl-acyl-carrierprotein- <-> CO2 + Acetoacetyl-ACP + ACP in the cytosol. Acetoacetyl-[Acyl-Carrier Protein] Synthase (EC 2.3.1.179, 2.3.1.180, 2.3.1.41), encoded by ftu:FTT_1377.
- NADP + (R)-3-Hydroxybutanoyl-[acyl-carrier protein] <-> Acetoacetyl-ACP + NADPH in the cytosol. (3R)-3-Hydroxybutanoyl-[acyl-carrier protein]:NADP+ oxidoreductase (EC 1.1.1.100, 2.3.1.85, 2.3.1.86), encoded by lpak:GDS87_19780 or ftq:RO31_1330 or fll:EI427_03530 or abi:Aboo_0217 or spsc:E2P86_05935 or tbz:BK011_03425 or ftu:FTT_1375 or ftq:RO31_1102.
- Decanoyl-ACP + Malonyl-acyl-carrierprotein- <-> CO2 + 3-oxododecanoyl-acp + ACP in the cytosol. 3-oxo-dodecanoyl-[acyl-carrier protein] synthase (EC 2.3.1.179, 2.3.1.180, 2.3.1.41), encoded by ftu:FTT_1377.
- NADP + D-3-Hydroxydodecanoyl-[acp] <-> 3-oxododecanoyl-acp + NADPH in the cytosol. 3-Oxo-Dodecanoyl-[Acyl-Carrier Protein] Reductase (EC 1.1.1.100, 2.3.1.85, 2.3.1.86), encoded by lpak:GDS87_19780 or ftq:RO31_1330 or fll:EI427_03530 or abi:Aboo_0217 or spsc:E2P86_05935 or tbz:BK011_03425 or ftu:FTT_1375 or ftq:RO31_1102.
- hexadecanoyl-acp + H+ + Malonyl-acyl-carrierprotein- <-> 3-Oxostearoyl-[acp] + CO2 + ACP in the cytosol. 3-Oxoacyl-[Acyl-Carrier-Protein] Synthase Homolog (EC 2.3.1.-, 2.3.1.179, 2.3.1.41), encoded by ftu:FTT_1377.
- H+ + Malonyl-CoA + ACP <-> CoA + Malonyl-acyl-carrierprotein- in the cytosol. FabD (EC 2.3.1.39, 2.3.1.85, 2.3.1.86), encoded by ftu:FTT_1374.
- NAD + Octanoyl-ACP <-> NADH + H+ + (2E)-Octenoyl-[acp] in the cytosol. Trans Oct-2-Enoyl-[Acp] Reductase (EC 1.3.1.9, 2.3.1.86), encoded by ftu:FTT_0782.
- D-3-Hydroxyhexanoyl-[acp] <-> (2E)-Hexenoyl-[acp] + H2O in the cytosol. Fatty-Acid Synthase (EC 2.3.1.85, 2.3.1.86, 4.2.1.58), encoded by deo:CAY53_11710 or ftu:FTT_1570c.
- NADPH + H+ + (2E)-Hexenoyl-[acp] <-> NADP + Hexanoyl-ACP in the cytosol. Enoyl-[Acyl-Carrier-Protein] Reductase (Nadph) (N-C6:0) (EC 1.3.1.10, 1.3.1.39, 2.3.1.85), encoded by ftu:FTT_0782.
- NAD + Hexanoyl-ACP <-> NADH + H+ + (2E)-Hexenoyl-[acp] in the cytosol. Trans Hex-2-Enoyl-[Acp]-Reductase (EC 1.3.1.9, 2.3.1.86), encoded by ftu:FTT_0782.
- (R)-3-Hydroxydecanoyl-[acyl-carrier protein] <-> (2E)-Decenoyl-[acp] + H2O + H+ in the cytosol. Fatty-Acid Synthase (EC 2.3.1.85, 2.3.1.86, 4.2.1.58), encoded by deo:CAY53_11710 or ftu:FTT_1570c.
- NAD + Decanoyl-ACP <-> NADH + 2 H+ + (2E)-Decenoyl-[acp] in the cytosol. 2enoyl-acp reductase (c10:0) (EC 1.3.1.9, 2.3.1.86), encoded by ftu:FTT_0782.
- NADPH + 2 H+ + (2E)-Decenoyl-[acp] <-> NADP + Decanoyl-ACP in the cytosol. Enoyl-[Acyl-Carrier-Protein] Reductase (Nadph) (N-C10:0) (EC 1.3.1.10, 2.3.1.85), encoded by ftu:FTT_0782.
- (R)-3-Hydroxybutanoyl-[acyl-carrier protein] <-> But-2-enoyl-[acyl-carrier protein] + H2O in the cytosol. Crotonoyl-[Acyl-Carrier-Protein] Hydratase (EC 4.2.1.58), encoded by deo:CAY53_11710 or ftu:FTT_1570c.
- NAD + Butyryl-ACP <-> NADH + 2 H+ + But-2-enoyl-[acyl-carrier protein] in the cytosol. 2enoyl-acp reductase (c4:0) (EC 1.3.1.9, 2.3.1.86), encoded by ftu:FTT_0782.
- NADPH + 2 H+ + But-2-enoyl-[acyl-carrier protein] <-> NADP + Butyryl-ACP in the cytosol. Enoyl-[Acyl-Carrier-Protein] Reductase (Nadph) (N-C4:0) (EC 1.3.1.10), encoded by ftu:FTT_0782.
- D-3-Hydroxydodecanoyl-[acp] <-> (2E)-Dodecenoyl-[acp] + H2O in the cytosol. Fatty-Acid Synthase (EC 2.3.1.85, 2.3.1.86, 4.2.1.58), encoded by deo:CAY53_11710 or ftu:FTT_1570c.
- NAD + Dodecanoyl-ACP <-> NADH + 2 H+ + (2E)-Dodecenoyl-[acp] in the cytosol. Trans Dodec-2-Enoyl-[Acp] Reductase (EC 1.3.1.9, 2.3.1.86), encoded by ftu:FTT_0782.
- NADPH + 2 H+ + (2E)-Dodecenoyl-[acp] <-> NADP + Dodecanoyl-ACP in the cytosol. Enoyl-[Acyl-Carrier-Protein] Reductase (Nadph) (N-C12:0) (EC 1.3.1.10, 1.3.1.39, 2.3.1.85), encoded by ftu:FTT_0782.
- HMA <-> (2E)-Tetradecenoyl-[acp] + H2O in the cytosol. Fatty-Acid Synthase (EC 2.3.1.85, 2.3.1.86, 4.2.1.59), encoded by deo:CAY53_11710 or ftu:FTT_1570c.
- NAD + Myristoyl-ACP <-> NADH + 2 H+ + (2E)-Tetradecenoyl-[acp] in the cytosol. C-acyltransferase(decarboxylating, oxoacyl- and enoyl-reducing) (EC 1.3.1.9, 2.3.1.86), encoded by ftu:FTT_0782.
- NADP + Myristoyl-ACP <-> NADPH + 2 H+ + (2E)-Tetradecenoyl-[acp] in the cytosol. C-acyltransferase(decarboxylating, oxoacyl- and enoyl-reducing and (EC 1.3.1.10, 2.3.1.85), encoded by ftu:FTT_0782.
- R-3-hydroxypalmitoyl-acyl-carrierprotein- + 2 H+ <-> (2E)-Hexadecenoyl-[acp] + H2O in the cytosol. Fatty-Acid Synthase (EC 2.3.1.85, 2.3.1.86, 4.2.1.61), encoded by deo:CAY53_11710 or ftu:FTT_1570c.
- NADPH + H+ + (2E)-Hexadecenoyl-[acp] <-> NADP + hexadecanoyl-acp in the cytosol. Hexadecanoyl-[Acyl-Carrier Protein:Malonyl-Coa (EC 1.3.1.10, 2.3.1.85), encoded by ftu:FTT_0782.
- NAD + hexadecanoyl-acp <-> NADH + H+ + (2E)-Hexadecenoyl-[acp] in the cytosol. 2enoyl-acp reductase (c16:0) (EC 1.3.1.9, 2.3.1.86), encoded by ftu:FTT_0782.
- ATP + Acetyl-CoA + H2CO3 -> ADP + Phosphate + H+ + Malonyl-CoA in the cytosol. ACCOACr (EC 6.4.1.2), encoded by ftu:FTT_0473 or ftu:FTT_0472 or ftu:FTT_1498c or ftq:RO31_0402.